One subsystem of Path2Models BMID000000141480, a genome-scale metabolic model of Bordetella pertussis (strain CS): 26 reactions and 26 genes.
The model assigns no subsystems; reactions are grouped by the KEGG pathway of their KEGG reaction, so a group may be only a fragment of its pathway. Arrows are two-way because the pipeline did not curate directions.

reaction | equation | compartment | EC | gene rule | PMID
5-phosphoribosylamine:diphosphate phospho-alpha-D-ribosyltransferase (glutamate-amidating) | H2O + L-glutamine zwitterion + 5-phosphoribosyl diphosphate <-> diphosphate(3-) + 5-phosphonato-D-ribosylaminium(1-) + L-glutamate | intracellular | 2.4.2.14 | BPTD_1398 | -
hydrogen-carbonate:L-glutamine amido-ligase (ADP-forming, carbamate-phosphorylating) | H2O + 2 ATP + L-glutamine zwitterion + bicarbonate <-> 2 H(+) + carbamoyl phosphate(2-) + 2 ADP + L-glutamate + phosphate | intracellular | 6.3.5.5 | BPTD_1436 or BPTD_1437 | -
carbamoyl-phosphate:L-aspartate carbamoyltransferase | H(+) + N-carbamoyl-L-aspartate(2-) + phosphate <-> carbamoyl phosphate(2-) + L-aspartate(1-) | intracellular | 2.1.3.2 | BPTD_0316 or BPTD_2522 | -
IMP:L-aspartate ligase (GDP-forming) | H(+) + IMP(2-) + L-aspartate(1-) + GTP <-> 2 H(+) + GDP(2-) + N(6)-(1,2-dicarboxylatoethyl)-AMP(4-) + phosphate | intracellular | 6.3.4.4 | BPTD_2154 | -
N6-(1,2-dicarboxyethyl)AMP AMP-lyase (fumarate-forming) | AMP + fumarate(2-) <-> N(6)-(1,2-dicarboxylatoethyl)-AMP(4-) | intracellular | 4.3.2.2 | BPTD_2859 | -
L-aspartate:L-glutamine amido-ligase (AMP-forming) | H2O + ATP + L-glutamine zwitterion + L-aspartate(1-) <-> H(+) + diphosphate(3-) + AMP + L-asparagine zwitterion + L-glutamate | intracellular | 6.3.5.4 | BPTD_3108 or BPTD_3698 or BPTD_3699 | -
L-aspartate:ammonia ligase (AMP-forming) | H(+) + diphosphate(3-) + AMP + L-asparagine zwitterion <-> NH4(+) + ATP + L-aspartate(1-) | intracellular | 6.3.1.1, 6.3.5.4 | BPTD_3108 | -
aspartate racemase | D-aspartate(1-) <-> L-aspartate(1-) | intracellular | 5.1.1.13 | BPTD_0051 | -
L-Aspartate:2-oxoglutarate aminotransferase | oxaloacetate + L-glutamate <-> 2-oxoglutarate + L-aspartate(1-) | intracellular | 2.6.1.1 | BPTD_1176 | -
L-Glutamate:NADP+ oxidoreductase (transaminating) | H(+) + 2-oxoglutarate + L-glutamine zwitterion + NADPH <-> NADP(+) + 2 L-glutamate | intracellular | 1.4.1.13 | BPTD_3698 or BPTD_3699 or BPTD_0363 or BPTD_1176 or BPTD_1833 or BPTD_3108 | -
L-glutamate:NAD+ oxidoreductase (transaminating) | H(+) + NADH(2-) + 2-oxoglutarate + L-glutamine zwitterion <-> NAD(+) + 2 L-glutamate | intracellular | 1.4.1.14 | BPTD_3698 or BPTD_3699 or BPTD_0363 or BPTD_1176 or BPTD_1833 or BPTD_3108 | -
L-glutamate:NAD+ oxidoreductase (deaminating) | H2O + NAD(+) + L-glutamate <-> H(+) + NADH(2-) + NH4(+) + 2-oxoglutarate | intracellular | 1.4.1.2, 1.4.1.3, 1.4.1.4 | BPTD_1833 or BPTD_0363 or BPTD_1176 or BPTD_3698 or BPTD_3699 | -
L-Glutamate:NADP+ oxidoreductase (deaminating) | H2O + NADP(+) + L-glutamate <-> H(+) + NH4(+) + 2-oxoglutarate + NADPH | intracellular | 1.4.1.13, 1.4.1.2, 1.4.1.3, 1.4.1.4 | BPTD_1833 or BPTD_0363 or BPTD_1176 or BPTD_3698 or BPTD_3699 | -
4-aminobutanoate:2-oxoglutarate aminotransferase | 4-oxobutanoate + L-glutamate <-> 4-aminobutanoate + 2-oxoglutarate | intracellular | 2.6.1.19 | BPTD_1947 or BPTD_2257 or BPTD_2264 | -
4-aminobutyrate transaminase (pyruvate dependent) | 4-oxobutanoate + L-alanine zwitterion <-> 4-aminobutanoate + pyruvate | intracellular | 2.6.1.-, 2.6.1.96 | BPTD_2264 or BPTD_1947 or BPTD_2257 | -
L-Alanine:2-oxoglutarate aminotransferase | pyruvate + L-glutamate <-> 2-oxoglutarate + L-alanine zwitterion | intracellular | 2.6.1.2 | BPTD_1176 | -
L-Glutamate:ammonia ligase (ADP-forming) | H(+) + L-glutamine zwitterion + ADP + phosphate <-> NH4(+) + ATP + L-glutamate | intracellular | 6.3.1.2 | BPTD_1578 | -
(S)-1-pyrroline-5-carboxylate:NAD+ oxidoreductase | 2 H2O + (S)-1-pyrroline-5-carboxylate + NAD(+) <-> H(+) + NADH(2-) + L-glutamate | intracellular | 1.5.1.-, 1.5.1.12 | BPTD_0444 or BPTD_2705 | -
(S)-1-pyrroline-5-carboxylate:NADP+ oxidoreductase | 2 H2O + (S)-1-pyrroline-5-carboxylate + NADP(+) <-> H(+) + NADPH + L-glutamate | intracellular | 1.5.1.12 | BPTD_0444 or BPTD_2705 | -
L-glutamine:D-fructose-6-phosphate isomerase (deaminating) | L-glutamine zwitterion + beta-D-fructofuranose 6-phosphate(2-) <-> 2-ammonio-2-deoxy-D-glucopyranose 6-phosphate(1-) + L-glutamate | intracellular | 2.6.1.16 | BPTD_0673 | -
L-Glutamine amidohydrolase | H2O + L-glutamine zwitterion <-> NH4(+) + L-glutamate | intracellular | 1.4.1.13, 1.4.7.1, 3.5.1.2, 3.5.1.38, 4.3.3.6, 6.3.5.4, 6.3.5.5 | BPTD_1578 | -
L-Asparagine amidohydrolase | NH4(+) + L-aspartate(1-) <-> L-asparagine zwitterion + H2O | intracellular | 3.5.1.1, 3.5.1.38, 3.5.5.4 | BPTD_3108 | -
Succinate-semialdehyde:NAD+ oxidoreductase | 2 H(+) + NADH(2-) + succinate(2-) <-> 4-oxobutanoate + H2O + NAD(+) | intracellular | 1.2.1.16, 1.2.1.24 | BPTD_0759 or BPTD_1946 or BPTD_3570 | -
Succinate-semialdehyde:NADP+ oxidoreductase | 2 H(+) + succinate(2-) + NADPH <-> 4-oxobutanoate + H2O + NADP(+) | intracellular | 1.2.1.16, 1.2.1.79 | BPTD_0759 or BPTD_1946 or BPTD_3570 | -
L-Citrulline:L-aspartate ligase (AMP-forming) | H(+) + diphosphate(3-) + AMP + (N(omega)-L-arginino)succinate(1-) <-> L-citrulline zwitterion + ATP + L-aspartate(1-) | intracellular | 6.3.4.5 | BPTD_3484 | -
2-(Nomega-L-arginino)succinate arginine-lyase (fumarate-forming) | L-argininium(1+) + fumarate(2-) <-> (N(omega)-L-arginino)succinate(1-) | intracellular | 4.3.2.1 | BPTD_2660 | -

Subsystem: Alanine, aspartate and glutamate metabolism